A KEGG organism pathway
Organism: Escherichia coli O44:H18 042 (EAEC) (Prokaryotes > Bacteria > Enterobacteria > Escherichia)
Genes are placed on KEGG's reference pathway by orthology. The organism may not use every step.

Reactions:
L-Aspartate => 4-Phospho-L-aspartate. ATP + L-Aspartate <=> ADP + 4-Phospho-L-aspartate (R00480, EC 2.7.2.4). Catalysed by aspartate kinase: lysC (EC042_4393); bifunctional aspartokinase / homoserine dehydrogenase 1: thrA (EC042_0001); bifunctional aspartokinase / homoserine dehydrogenase 2: metL (EC042_4314).
Sulfate => Adenylyl sulfate. ATP + Sulfate <=> Diphosphate + Adenylyl sulfate (R00529, EC 2.7.7.4). Catalysed by sulfate adenylyltransferase subunit 1: cysN (EC042_2945); sulfate adenylyltransferase subunit 2: cysD (EC042_2946).
Pyruvate + L-Aspartate 4-semialdehyde => (2S,4S)-4-Hydroxy-2,3,4,5-tetrahydrodipicolinate. L-Aspartate 4-semialdehyde + Pyruvate <=> (2S,4S)-4-Hydroxy-2,3,4,5-tetrahydrodipicolinate + H2O (R10147, EC 4.3.3.7). Catalysed by 4-hydroxy-tetrahydrodipicolinate synthase: dapA (EC042_2679).
(2S,4S)-4-Hydroxy-2,3,4,5-tetrahydrodipicolinate => 2,3,4,5-Tetrahydrodipicolinate. 2,3,4,5-Tetrahydrodipicolinate + NAD+ + H2O <=> (2S,4S)-4-Hydroxy-2,3,4,5-tetrahydrodipicolinate + NADH + H+ (R04198, EC 1.17.1.8). Catalysed by 4-hydroxy-tetrahydrodipicolinate reductase: dapB (EC042_0033).
(2S,4S)-4-Hydroxy-2,3,4,5-tetrahydrodipicolinate => 2,3,4,5-Tetrahydrodipicolinate. 2,3,4,5-Tetrahydrodipicolinate + NADP+ + H2O <=> (2S,4S)-4-Hydroxy-2,3,4,5-tetrahydrodipicolinate + NADPH + H+ (R04199, EC 1.17.1.8). Catalysed by 4-hydroxy-tetrahydrodipicolinate reductase: dapB.

Other genes on the map:
asd (EC042_3700): aspartate-semialdehyde dehydrogenase [K00133; EC 1.2.1.11]

Name of this pathway: Monobactam biosynthesis - Escherichia coli O44:H18 042 (EAEC)
KEGG pathway elo00261
Class: Metabolism > Biosynthesis of other secondary metabolites

Monobactams are beta-lactam antibiotics containing a monocyclic beta-lactam nucleus, which is structurally different from penicillin and cephalosporin core structures with another fused ring. This diagram shows biosynthesis of nocardicin A, a naturally occurring monobactam, via the pentapeptide formed by condensation of L-4-hydroxyphenylglycine (L-pHPG), L-arginine and L-serine. Other naturally occurring monobactams are also shown but the biosynthetic pathway is not yet fully characterized. Sulfazecin and other 3-aminomonobactamic acid derivatives are derived from serine or threonine, and tabtoxinine-beta-lactam is a phytotoxin. Aztreonam, a synthetic monobactam originally isolated as SQ 26,180 from Chromobacterium violaceum, is the first clinically used monobactam.
